One subsystem of 352 (emmaatlls/git_repository_emma), a genome-scale metabolic model of an organism or community that the file does not name: 12 reactions and 20 genes.
The model file names no subsystems; reactions are grouped by the subsystem or pathway that their identifiers have in BiGG, VMH, KEGG or MetaCyc, so a group may be only a fragment of its pathway.

1. Alanine racemase, EC 5.1.1.1
   L-Alanine ⇌ D-Alanine  (cytosol)
   Genes: HDIOOA_00699 or HDIOOA_02702 or HDIOOA_02884
   Rhea 20249, 20250; KEGG R00401; MetaNetX MNXR95693

2. D-Amino acid dehydrogenase, EC 1.4.99.1
   D-Alanine + FAD + H2O → FADH2 + Ammonium + Pyruvate  (cytosol)
   Genes: HDIOOA_02222
   MetaNetX MNXR97073

3. L-alanine transaminase, EC 2.6.1.2
   2-Oxoglutarate + L-Alanine ⇌ L-Glutamate + Pyruvate  (cytosol)
   Genes: HDIOOA_00009 or HDIOOA_04273 or HDIOOA_04750
   Rhea 19453, 19454; KEGG R00258; MetaNetX MNXR95698

4. Aspartate transaminase, EC 2.6.1.1
   2-Oxoglutarate + L-Aspartate ⇌ L-Glutamate + Oxaloacetate  (cytosol)
   Genes: HDIOOA_00009 or HDIOOA_00646 or HDIOOA_01208 or HDIOOA_04924
   Rhea 21824, 21825; KEGG R00355; MetaNetX MNXR96079

5. E L-alanine-alpha-keto acid aminotransferase, EC 2.6.1.12
   L-Alanine + Oxaloacetate ⇌ L-Aspartate + Pyruvate  (cytosol)
   Genes: HDIOOA_00920
   KEGG R00400; MetaNetX MNXR96100

6. Asparagine synthase (glutamine-hydrolysing), EC 6.3.5.4
   L-Aspartate + ATP + L-Glutamine + H2O → AMP + L-Asparagine + L-Glutamate + H+ + Diphosphate  (cytosol)
   Genes: HDIOOA_02364
   Rhea 12228, 12229; KEGG R00578; MetaNetX MNXR96059

7. L-asparaginase, EC 3.5.1.1, 3.5.1.38, 3.5.5.4
   L-Asparagine + H2O → L-Aspartate + Ammonium  (cytosol)
   Genes: HDIOOA_00375 or HDIOOA_02946
   Rhea 21016, 21017; KEGG R00485; MetaNetX MNXR96056

8. Asparagine synthetase, EC 6.3.1.1, 6.3.5.4
   L-Aspartate + ATP + Ammonium → AMP + L-Asparagine + H+ + Diphosphate  (cytosol)
   Genes: HDIOOA_00375
   Rhea 11372, 11373; KEGG R00483; MetaNetX MNXR96060

9. L-aspartate oxidase, EC 1.4.3.16, 1.4.3.2
   L-Aspartate + H2O + O2 → Hydrogen peroxide + Ammonium + Oxaloacetate  (cytosol)
   Genes: HDIOOA_01882 or HDIOOA_04735
   Rhea 19025, 19026; KEGG R00357; MetaNetX MNXR96088

10. Aspartate racemase, EC 5.1.1.13
   D-Aspartate ⇌ L-Aspartate  (cytosol)
   Genes: HDIOOA_04790 or HDIOOA_04868
   Rhea 14973, 14974; KEGG R00491; MetaNetX MNXR96097

11. L-aspartase, EC 4.3.1.1
   L-Aspartate → Fumarate + Ammonium  (cytosol)
   Genes: HDIOOA_03882
   Rhea 16601, 16602; KEGG R00490; MetaNetX MNXR96099

12. L-asparaginase, EC 3.5.1.1, 3.5.1.38, 3.5.5.4
   L-Asparagine + H2O → L-Aspartate + Ammonium  (periplasm)
   Genes: HDIOOA_00375 or HDIOOA_02553
   Rhea 21016, 21017; KEGG R00485; MetaNetX MNXR96056

Genes: HDIOOA_00699, HDIOOA_02702, HDIOOA_02884, HDIOOA_00009, HDIOOA_04273, HDIOOA_04750, HDIOOA_00375, HDIOOA_02946, HDIOOA_02553, HDIOOA_02364, HDIOOA_01882, HDIOOA_04735, HDIOOA_04790, HDIOOA_04868, HDIOOA_03882, HDIOOA_00646, HDIOOA_01208, HDIOOA_04924, HDIOOA_00920, HDIOOA_02222

Subsystem: Alanine and Aspartate Metabolism